One subsystem of blankName (QuantitativeBiology/ai-hackathon-humangem), a genome-scale metabolic model of Homo sapiens: 17 reactions and 21 genes.

reaction | equation | compartment | EC | gene rule | PMID
(S)-3-hydroxybutanoyl-CoA hydro-lyase | crotonyl-CoA + H2O → (S)-3-hydroxybutyryl-CoA | mitochondria | 4.2.1.17 | ECHS1 | 1735445, 8012501, 8188243, 13295248
(S)-3-Hydroxybutanoyl-CoA:NAD+ oxidoreductase | (S)-3-hydroxybutyryl-CoA + NAD+ → acetoacetyl-CoA + H+ + NADH | mitochondria | 1.1.1.35, 1.1.1.211 | HSD17B10 and HADHA and HADH | 10231530, 10329704, 1651711, 1735445, 6773478, 7150615, 8188243, 8687463, 9553139, 8687463, 10231530
acetyl-CoA:acetyl-CoA C-acetyltransferase | acetoacetyl-CoA + CoA ⇌ 2 acetyl-CoA | mitochondria | 2.3.1.9 | ACAT1 | 10064897, 10806397, 1121274, 11330060, 15733928, 1679347, 16927236, 17236799, 1735445, 1979337, 3194209, 6131897, 6378901, 7911016, 8241273, 3709573
MAR04250 | 2-amino-3-carboxymuconate semialdehyde → H+ + H2O + quinolinate | cytosol | - | - | -
MAR08091 | 3-hydroxy-L-kynurenine + H+ → 3-hydroxykynurenamine + CO2 | cytosol | 4.1.1.28 | DDC | -
3-Hydroxykynurenamine:oxygen oxidoreductase(deaminating)(flavin-containing) | 3-hydroxykynurenamine + O2 → 4,8-dihydroxyquinoline + H+ + H2O2 + NH3 | cytosol | 1.4.3.4 | MAOB or MAOA | -
Indole-3-acetaldehyde:NAD+ oxidoreductase | H2O + indole-3-acetaldehyde + NAD+ → 2 H+ + indoleacetate + NADH | mitochondria | 1.2.1.4, 1.2.1.5 | ALDH2 or ALDH1B1 or ALDH7A1 | -
MAR08566 | H+ + melatonin + NADPH + O2 → 6-hydroxymelatonin + H2O + NADP+ | cytosol | 1.14.14.1 | CYP1B1 or CYP1A1 or CYP1A2 or CYP2C19 | -
MAR03119 | H2O + melatonin ⇌ 6-hydroxymelatonin + 2 H+ | cytosol | 3.4.21.59 | - | 12044950
Kynurenine-Oxoglutarate Transaminase | AKG + kynurenine → glutamate + H2O + 4-hydroxy-2-quinolinecarboxylic acid | mitochondria | 2.6.1.7 | AADAT or KYAT3 | 10756023
Kynurenine-Oxoglutarate Transaminase | AKG + 3-hydroxy-L-kynurenine ⇌ glutamate + H2O + xanthurenate | mitochondria | 2.6.1.7 | AADAT | 10559215, 8908429
Alcohol Dehydrogenase | NADP+ + 5-hydroxytryptophol ⇌ H+ + NADPH + 5-hydroxyindoleacetaldehyde | mitochondria | 1.1.1.1 | ADHFE1 | 10336614
5-Hydroxyindoleacetaldehyde:NAD+ Oxidoreductase, Mitochondrial | H2O + NAD+ + 5-hydroxyindoleacetaldehyde → 2 H+ + NADH + 5-hydroxyindoleacetate | mitochondria | 1.5.1.12 | ALDH2 or ALDH1B1 | 11306106
MAR03120 | 4 H+ + 3 melatonin + 4 O2- → 3 formyl-N-acetyl-5-methoxykynurenamine + 2 H2O | cytosol | 2.5.1.18 | - | 12044950
Glutathione Transferase | GSH + 3-hydroxykynurenine-O-beta-D-glucoside ⇌ H2O + glutathionyl-3-hydroxykynurenine glucoside | mitochondria | 2.5.1.18 | MGST1 or GSTZ1 or GSTK1 | 10409626
MAR03168 | H2O + melatonin ⇌ H+ + melatonin radical | cytosol | 3.4.15.1 | - | 12044950
MAR03255 | melatonin radical → cyclic-3-hydroxymelatonin + H+ | cytosol | - | - | 12044950

Genes: ECHS1, HSD17B10, HADHA, HADH, ACAT1, DDC, MAOB, MAOA, ALDH2, ALDH1B1, ALDH7A1, CYP1B1, CYP1A1, CYP1A2, CYP2C19, AADAT, KYAT3, ADHFE1, MGST1, GSTZ1, GSTK1

Subsystem: Tryptophan metabolism